SRR9275431.asm1 (Gibbons-Lab/2021_microbiome_course_data): Glyoxylate and dicarboxylate metabolism
Organism: an organism or community that the file does not name
3 reactions and 5 genes.
The model file names no subsystems; reactions are grouped by the subsystem or pathway that their identifiers have in BiGG, VMH, KEGG or MetaCyc, so a group may be only a fragment of its pathway.

- 4 Hydroxy 2 oxoglutarate <-> Glyoxylate + Pyruvate in the cytosol. 2-dehydro-3-deoxy-phosphogluconate aldolase (EC 4.1.3.16, 4.1.3.42), encoded by k141_37_16.
- Glyoxylate + H2O + NAD+ -> 2 H+ + NADH + Oxalate in the cytosol. Glyoxylate oxidase, encoded by k141_67_5.
- (R)-3-Hydroxybutyryl-CoA <-> Crotonoyl-CoA + H2O in the cytosol. (3R)-3-Hydroxybutanoyl-CoA hydro-lyase (EC 4.2.1.55), encoded by k141_1_36 or k141_33_58 or k141_94_95.